KBase model GCF_000018605.1, a genome-scale metabolic model of Petrotoga mobilis SJ95: subsystems with one or two reactions
The model file names no subsystems; reactions are grouped by the subsystem or pathway that their identifiers have in BiGG, VMH, KEGG or MetaCyc, so a group may be only a fragment of its pathway.

Phenylalanine metabolism
1. 2-phenylacetamide amidohydrolase (rxn01843_c0), EC 3.5.1.4
   H2O + H+ + 2-Phenylacetamide ⇌ NH3 + PACT  (cytosol)
   Genes: PMOB_RS08460 and PMOB_RS07645
2. L-Phenylalanine:2-oxoglutarate aminotransferase (rxn00493_c0), EC 2.6.1.1, 2.6.1.5, 2.6.1.57
   2-Oxoglutarate + L-Phenylalanine ⇌ L-Glutamate + Phenylpyruvate  (cytosol)
   Genes: PMOB_RS05290 or PMOB_RS07545

Cysteine Metabolism
1. O3-acetyl-L-serine:thiosulfate 2-amino-2-carboxyethyltransferase (reducing, L-cysteine-forming) (rxn05733_c0), EC 2.5.1.47, 2.5.1.49
   H2S2O3 + O-Acetyl-L-serine + trdrd → Acetate + H+ + Sulfite + L-Cysteine + trdox  (cytosol)
   Genes: PMOB_RS08885 and PMOB_RS07605

Nitrogen metabolism
1. ammonium-hydroxide:NADP+ oxidoreductase (rxn00568_c0), EC 1.6.6.-, 1.7.1.15, 1.7.1.4
   3 NADH + 5 H+ + Nitrite → 2 H2O + 3 NAD + NH3  (cytosol)
   Genes: PMOB_RS01965
2. Nitrite reductase (NAD(P)H) (rxn00569_c0), EC 1.7.1.4
   3 NADPH + 5 H+ + Nitrite → 2 H2O + 3 NADP + NH3  (cytosol)
   Genes: PMOB_RS01965

Taurine and hypotaurine metabolism
1. ATP:acetate phosphotransferase (rxn00225_c0), EC 2.7.2.1, 2.7.2.15
   ATP + Acetate ⇌ ADP + Acetylphosphate  (cytosol)
   Genes: PMOB_RS03355 and PMOB_RS03785

Transport, Vacuolar
1. H2Ot5 (rxn05319_c0)
   H2O [cytosol] → H2O [extracellular space]

Inositol phosphate metabolism
1. 1D-myo-Inositol 1-phosphate phosphohydrolase (rxn00881_c0), EC 3.1.3.25
   H2O + Inositol 1-phosphate → Phosphate + L-Inositol  (cytosol)
   Genes: PMOB_RS09230
2. 1D-myo-Inositol 4-phosphate phosphohydrolase (rxn00882_c0), EC 3.1.3.25
   H2O + Inositol 4-phosphate → Phosphate + L-Inositol  (cytosol)
   Genes: PMOB_RS09230

Purine and Pyrimidine Biosynthesis
1. dihydroorotic acid (menaquinone-8) (rxn08336_c0), EC 1.3.3.1
   S-Dihydroorotate + Menaquinone 8 → Orotate + Menaquinol 8  (cytosol)
   Genes: PMOB_RS03405 and PMOB_RS08965 and PMOB_RS09770 and PMOB_RS03410

Naphthalene degradation
1. rxn04712 (rxn04712_c0), EC 4.1.99.-
   Fumarate + 2-Methylnaphthalene → Naphthyl-2-methyl-succinic acid  (cytosol)
   Genes: PMOB_RS07260
2. rxn04713 (rxn04713_c0), EC 2.8.3.-
   Succinyl-CoA + Naphthyl-2-methyl-succinic acid ⇌ Succinate + Naphthyl-2-methyl-succinyl-CoA  (cytosol)
   Genes: PMOB_RS05545 and PMOB_RS05540

poly(ribitol phosphate) wall teichoic acid biosynthesis I (B. subtilis)
1. UDP-N-acetyl-D-mannosamine:N-acetyl-beta-D-glucosaminyldiphosphoundecaprenol beta-1,4-N-acetylmannosaminyltransferase (rxn03852_c0), EC 2.4.1.187
   UDP-N-acetyl-D-mannosamine + Undecaprenyl diphospho N-acetyl-glucosamine ⇌ UDP + N-Acetyl-beta-D-mannosaminyl-1,4-N-acetyl-D- glucosaminyldiphosphoundecaprenol  (cytosol)
   Genes: PMOB_RS08795

Cyanoamino acid metabolism
1. (5-Glutamyl)-peptide:amino-acid 5-glutamyltransferase (rxn02791_c0), EC 2.3.2.2
   L-Glutamate + L-3-Cyanoalanine ⇌ H2O + gamma-Glutamyl-beta-cyanoalanine  (cytosol)
   Genes: PMOB_RS04790

Oxidative Phosphorylation
1. lactate oxidation (rxn08792_c0), EC 1.1.2.3
   L-Lactate + Ubiquinone-8 → Pyruvate + Ubiquinol-8  (cytosol)
   Genes: PMOB_RS09735
2. L-Lactate dehydrogenase (menaquinone) (rxn08793_c0), EC 1.1.2.3
   L-Lactate + Menaquinone 8 → Pyruvate + Menaquinol 8  (cytosol)
   Genes: PMOB_RS09735

catechol degradation to beta-ketoadipate
1. 2,5-Dihydro-5-oxofuran-2-acetate lyase (decyclizing) (rxn02782_c0), EC 5.5.1.1
   Muconolactone ⇌ H+ + cis,cis-Muconate  (cytosol)
   Genes: PMOB_RS06900

Teichoic acid biosynthesis
1. trans-hexaprenyltranstransferase (rxn03891_c0), EC 2.5.1.-, 2.5.1.30
   Isopentenyldiphosphate + all-trans-Hexaprenyl diphosphate → PPi + H+ + all-trans-Heptaprenyl diphosphate  (cytosol)
   Genes: PMOB_RS07510 and PMOB_RS07515

superpathway of phospholipid biosynthesis I (bacteria)
1. acyl-CoA:sn-glycerol-3-phosphate 1-O-acyltransferase (rxn10204_c0), EC 2.3.1.15
   Glycerol-3-phosphate + strcoa → CoA + 1-octadecanoyl-sn-glycerol 3-phosphate  (cytosol)
   Genes: PMOB_RS09485 and PMOB_RS04405 and PMOB_RS08300

Carbon fixation in photosynthetic organisms
1. Sedoheptulose 1,7-bisphosphate D-glyceraldehyde-3-phosphate-lyase (rxn01334_c0), EC 4.1.2.-, 4.1.2.13
   Sedoheptulose 1,7-bisphosphate ⇌ Glycerone-phosphate + D-Erythrose4-phosphate  (cytosol)
   Genes: PMOB_RS03350
2. D-Fructose 6-phosphate:D-glyceraldehyde-3-phosphate glycolaldehyde transferase (rxn00785_c0), EC 2.2.1.1
   D-fructose-6-phosphate + Glyceraldehyde3-phosphate ⇌ D-Xylulose5-phosphate + D-Erythrose4-phosphate  (cytosol)
   Genes: PMOB_RS10005

Peptidoglycan Metabolism
1. Undecaprenyl-diphospho-N-acetylmuramoyl-(N-acetylglucosamine)- (rxn03406_c0), EC 6.3.1.2
   ATP + NH3 + Undecaprenyl-diphospho-N-acetylmuramoyl-(N-acetylglucosamine)-L-alanyl-D-glutamyl-L-lysyl-D-alanyl-D-alanine → ADP + Phosphate + H+ + Undecaprenyl-diphospho-N-acetylmuramoyl-(N-acetylglucosamine)-L-alanyl-D-glutaminyl-L-lysyl-D-alanyl-D-alanine  (cytosol)
   Genes: PMOB_RS09205

Aminobenzoate degradation
1. Acylamide aminohydrolase (rxn03869_c0), EC 3.5.1.4
   H2O + Benzamide → NH3 + Benzoate  (cytosol)
   Genes: PMOB_RS08460 and PMOB_RS07645
2. 4-Nitrophenyl phosphate phosphohydrolase (rxn02166_c0), EC 3.1.3.1, 3.1.3.2, 3.1.3.41
   H2O + 4-Nitrophenyl phosphate → Phosphate + PNP  (cytosol)
   Genes: PMOB_RS00995 and PMOB_RS06435

Lipoic acid metabolism
1. ATP:lipoate adenylyltransferase (rxn07584_c0), EC 2.7.7.63
   ATP + Lipoate ⇌ PPi + Lipoyl-AMP  (cytosol)
   Genes: PMOB_RS01695

superoxide radicals degradation
1. Superoxide:superoxide oxidoreductase (rxn00206_c0), EC 1.15.1.1
   2 H+ + 2 O2- → O2 + H2O2  (cytosol)
   Genes: PMOB_RS01620

Oxidoreduction of electron transfer metabolites
1. NADH dehydrogenase (ubiquinone-8 & 3.5 protons) (rxn10122_c0), EC 1.6.5.3
   NADH [cytosol] + 4.5 H+ [cytosol] + Ubiquinone-8 [cytosol] ⇌ NAD [cytosol] + 3.5 H+ [extracellular space] + Ubiquinol-8 [cytosol]
   Genes: PMOB_RS04595 and PMOB_RS04590 and PMOB_RS04605 and PMOB_RS05920 and PMOB_RS04610 and PMOB_RS04600 and PMOB_RS04615

rubber biosynthesis
1. Farnesyl diphosphate:Isopentenyl diphosphate farnesyl cistransferase (rxn03843_c0), EC 2.5.1.-
   Isopentenyldiphosphate + Farnesyldiphosphate → PPi + H+ + trans,trans,cis-Geranylgeranyl diphosphate  (cytosol)
   Genes: PMOB_RS03215

Tryptophan metabolism
1. L-tryptophan indole-lyase (deaminating; pyruvate-forming) (rxn00473_c0), EC 4.1.99.1
   H2O + L-Tryptophan → NH3 + Pyruvate + indol  (cytosol)
   Genes: PMOB_RS01590
2. Indole-3-acetamide amidohydrolase (rxn02222_c0), EC 3.5.1.4
   H2O + Indole-3-acetamide → NH3 + Indoleacetate  (cytosol)
   Genes: PMOB_RS08460 and PMOB_RS07645

Glutathione metabolism
1. glutathione gamma-glutamylaminopeptidase (rxn00350_c0), EC 2.3.2.2, 3.4.19.13
   H2O + GSH ⇌ L-Glutamate + Cys-Gly  (cytosol)
   Genes: PMOB_RS04790
2. L-cysteinylglycine dipeptidase (rxn00650_c0), EC 3.4.11.1, 3.4.11.2, 3.4.11.23
   H2O + Cys-Gly ⇌ Glycine + L-Cysteine  (cytosol)
   Genes: PMOB_RS03965 or PMOB_RS02050 or PMOB_RS04975

heterolactic fermentation
1. rxn11040 (rxn11040_c0), EC 1.1.1.343, 1.1.1.44
   NAD + 6-Phospho-D-gluconate ⇌ NADH + CO2 + D-Ribulose5-phosphate  (cytosol)
   Genes: PMOB_RS02285

ATP biosynthesis
1. F(1)-ATPase (rxn10042_c0), EC 3.6.3.14, 7.1.2.2
   ADP [cytosol] + Phosphate [cytosol] + 4 H+ [extracellular space] ⇌ H2O [cytosol] + ATP [cytosol] + 3 H+ [cytosol]
   Genes: PMOB_RS03855 and PMOB_RS03860 and PMOB_RS03885 and PMOB_RS03845 and PMOB_RS03850 and PMOB_RS03865

Alternate Carbon Metabolism
1. Arbutin 6-phosphate glucohydrolase (rxn08025_c0), EC 3.2.1.86
   H2O + Arbutin-6P ⇌ D-glucose-6-phosphate + Quinol  (cytosol)
   Genes: PMOB_RS04185

Carbohydrates and related molecules
1. 6-phospho-beta-glucosidase (rxn09992_c0)
   H2O + Salicin-6P → D-glucose-6-phosphate + Saligenin  (cytosol)
   Genes: PMOB_RS04185

D-Alanine metabolism
1. alanine racemase (rxn00283_c0), EC 5.1.1.1
   L-Alanine ⇌ D-Alanine  (cytosol)
   Genes: PMOB_RS08450
2. D-AlanineD-Alanine ligase (ADP-forming) (rxn00851_c0), EC 6.3.2.4
   ATP + 2 D-Alanine → ADP + Phosphate + H+ + Ala-Ala  (cytosol)

ophiobolin F biosynthesis
1. geranylgeranyl-diphosphate:isopentenyl-diphosphate transtransferase (rxn05287_c0), EC 2.5.1.81
   Isopentenyldiphosphate + Geranylgeranyl diphosphate → PPi + H+ + pendp  (cytosol)
   Genes: PMOB_RS07510 and PMOB_RS07515

enterobacterial common antigen biosynthesis
1. UDP-N-acetyl-D-glucosamine:undecaprenyl-phosphate N-acetyl-D-glucosamine phosphotransferase (rxn08040_c0), EC 2.7.8.33
   UDP-N-acetylglucosamine + Undecaprenylphosphate ⇌ UMP + Undecaprenyl diphospho N-acetyl-glucosamine  (cytosol)
   Genes: PMOB_RS08545

Quinone Biosynthesis
1. PPTT (rxn03892_c0), EC 2.5.1.-, 2.5.1.33
   Isopentenyldiphosphate + pendp → PPi + H+ + all-trans-Hexaprenyl diphosphate  (cytosol)
   Genes: PMOB_RS07510 and PMOB_RS07515

Glycerolipid metabolism
1. ATP:glycerol 3-phosphotransferase (rxn00615_c0), EC 2.7.1.30
   ATP + Glycerol ⇌ ADP + H+ + Glycerol-3-phosphate  (cytosol)
   Genes: PMOB_RS01470
2. Glycerol:NAD+ oxidoreductase (rxn00763_c0), EC 1.1.1.-, 1.1.1.1, 1.1.1.21
   NAD + Glycerol ⇌ NADH + H+ + D-Glyceraldehyde  (cytosol)
   Genes: PMOB_RS06130

Central Metabolism
1. 2-oxoglutarate synthase (rev) (rxn05939_c0), EC 1.2.7.3
   CO2 + H+ + Succinyl-CoA + Reducedferredoxin ⇌ CoA + 2-Oxoglutarate + Oxidizedferredoxin  (cytosol)
   Genes: (PMOB_RS07575 and PMOB_RS02355 and PMOB_RS08575) or (PMOB_RS07585 and PMOB_RS01045) or (PMOB_RS02360 and PMOB_RS07580 and PMOB_RS01050) or (PMOB_RS07570 and PMOB_RS08570)

Channel-type facilitator
1. potassium transport out via proton antiport (rxn05596_c0), EC 2.A.37.-.-
   H+ [extracellular space] + K+ [cytosol] ⇌ H+ [cytosol] + K+ [extracellular space]
   Genes: PMOB_RS09880 or (PMOB_RS09870 and PMOB_RS09875)

Styrene degradation
1. AMID5 (rxn03839_c0), EC 3.5.1.4
   H2O + Acrylamide → NH3 + Acrylate  (cytosol)
   Genes: PMOB_RS08460 and PMOB_RS07645

Biosynthesis of siderophore group nonribosomal peptides
1. isochorismate pyruvate-lyase (salicylate-forming) (rxn04454_c0), EC 4.2.99.21
   Isochorismate → Pyruvate + SALC  (cytosol)
   Genes: PMOB_RS07260

Nucleotide Metabolism
1. adenylate kinase (Inorganic triphosphate) (rxn10052_c0)
   AMP + Triphosphate ⇌ ADP + PPi  (cytosol)
   Genes: PMOB_RS03970

arsenic detoxification (mammals)
1. arsenite transporter via uniport (rxn05507_c0)
   Arsenite [cytosol] ⇌ Arsenite [extracellular space]
   Genes: PMOB_RS07945 and PMOB_RS07950

superpathway of histidine, purine, and pyrimidine biosynthesis
1. (S)-dihydroorotate:quinone oxidoreductase (rxn08335_c0), EC 1.3.3.1, 1.3.5.2
   S-Dihydroorotate + Ubiquinone-8 → Orotate + Ubiquinol-8  (cytosol)
   Genes: PMOB_RS03405 and PMOB_RS08965 and PMOB_RS09770 and PMOB_RS03410

sedoheptulose bisphosphate bypass
1. ATP:Sedoheptulose 7-phosphate 1-phosphotransferase (rxn01343_c0), EC 2.7.1.11
   ATP + Sedoheptulose7-phosphate ⇌ ADP + H+ + Sedoheptulose 1,7-bisphosphate  (cytosol)
   Genes: PMOB_RS05140 and PMOB_RS09075 and PMOB_RS09855

pentose phosphate pathway (oxidative branch) I
1. D-glucose-6-phosphate:NADP+ 1-oxidoreductase (rxn00604_c0), EC 1.1.1.363, 1.1.1.49
   NADP + D-glucose-6-phosphate ⇌ NADPH + H+ + 6-phospho-D-glucono-1-5-lactone  (cytosol)
   Genes: PMOB_RS05830

L-lysine biosynthesis I
1. L-Aspartate-4-semialdehyde hydro-lyase (adding pyruvate and cyclizing) (rxn01644_c0), EC 4.2.1.52
   Pyruvate + L-Aspartate4-semialdehyde → 2 H2O + H+ + Dihydrodipicolinate  (cytosol)

aerobic respiration I (cytochrome c)
1. fumarate reductase complex (i.e. FRD, involved in anaerobic respiration, repressed in aerobic respiration) (rxn09272_c0), EC 1.3.5.1, 1.3.99.1
   Fumarate + Ubiquinol-8 → Succinate + Ubiquinone-8  (cytosol)

Toluene degradation
1. 4-Hydroxybenzaldehyde:NADP+ oxidoreductase (rxn00958_c0), EC 1.2.1.7
   H2O + NADP + p-Hydroxybenzaldehyde → NADPH + 2 H+ + 4-Hydroxybenzoate  (cytosol)

beta-Alanine metabolism
1. L-aspartate 1-carboxy-lyase (beta-alanine-forming) (rxn00346_c0), EC 4.1.1.11, 4.1.1.15
   L-Aspartate + H+ → CO2 + beta-Alanine  (cytosol)
2. (R)-Pantoate:beta-alanine ligase (AMP-forming) (rxn01791_c0), EC 6.3.2.1
   ATP + beta-Alanine + Pantoate → PPi + AMP + 2 H+ + PAN  (cytosol)

Transport, extracellular
1. calcium transport in/out via proton antiporter (rxn05514_c0), EC 2.A.19.-.-
   Ca2+ [extracellular space] + H+ [cytosol] → Ca2+ [cytosol] + H+ [extracellular space]

Lipid A-core biosynthesis (E. coli K-12)
1. heptosyltransferase I (LPS core synthesis) (rxn08710_c0), EC 2.4.-.-
   3 H+ + kdo2-lipid a + ADP-L-glycero-D-manno-heptose → ADP + heptosyl-kdo2-lipidA  (cytosol)
2. heptosyltransferase II (LPS core synthesis) (rxn08711_c0), EC 2.-.-.-
   ADP-L-glycero-D-manno-heptose + heptosyl-kdo2-lipidA → ADP + heptosyl-heptosyl-kdo2-lipidA  (cytosol)

Sulfur metabolism
1. AMP,sulfite:thioredoxin-disulfide oxidoreductase(adenosine-5'-phosphosulfate-forming) (rxn05256_c0), EC 1.8.4.10
   APS + trdrd → AMP + H+ + Sulfite + trdox  (cytosol)

L-isoleucine degradation I
1. (S)-3-methyl-2-oxopentanoate:NAD+ 2-oxidoreductase (CoA-methylbutanoylating) (rxn02269_c0), EC 1.2.1.-, 1.2.1.25
   NAD + CoA + 3MOP → NADH + CO2 + 2-Methylbutyryl-CoA  (cytosol)

Valine, leucine, and isoleucine metabolism
1. 3-isopropylmalate dehydrogenase (rxn13022_c0)
   NAD + 2-Isopropylmalate → NADH + CO2 + 4MOP  (cytosol)

superpathway of chorismate metabolism
1. 1,4-dihydroxy-2-naphthoate octaprenyltransferase (rxn08333_c0), EC 2.5.1.74
   1-4-Dihydroxy-2-naphthoate + Farnesylfarnesylgeraniol → CO2 + PPi + 2-Demethylmenaquinol 8  (cytosol)
2. GTP 7,8-8,9-dihydrolase (rxn00299_c0), EC 3.5.4.16
   H2O + GTP → Formate + H+ + 7,8-Dihydroneopterin 3'-triphosphate  (cytosol)

Citric Acid Cycle
1. fumarate reductase (rxn08528_c0), EC 1.3.99.1
   Fumarate + 2-Demethylmenaquinol 8 → Succinate + 2-Demethylmenaquinone 8  (cytosol)

trehalose biosynthesis I
1. UDPglucose:D-glucose-6-phosphate 1-alpha-D-glucosyltransferase (rxn00605_c0), EC 2.4.1.15
   UDP + Trehalose 6-phosphate → UDP-glucose + D-glucose-6-phosphate  (cytosol)

Threonine and Lysine Metabolism
1. diaminopimelate dehydrogenase (rxn10484_c0)
   NADPH + NH3 + 2 H+ + tetrahydrodipicolinate → NADP + meso-2,6-Diaminopimelate  (cytosol)

superpathway of (Kdo)2-lipid A biosynthesis
1. D-arabinose-5-phosphate aldose-ketose-isomerase (rxn01117_c0), EC 5.3.1.13
   D-Ribulose5-phosphate → D-Arabinose5-phosphate  (cytosol)

L-leucine degradation I
1. 4-methyl-2-oxopentanoate:NAD+ oxidoreductase (CoA-mehtylpropanoylating) (rxn01207_c0), EC 1.2.1.25
   NAD + CoA + 4MOP → NADH + CO2 + Isovaleryl-CoA  (cytosol)

Fatty Acid Metabolism
1. stearoyl-CoA desaturase (n-C18:0CoA -> n-C18:1CoA) (rxn09458_c0)
   2 H2O + NADP + Octadecenoyl-CoA → NADPH + O2 + 2 H+ + strcoa  (cytosol)